Path2Models BMID000000141797: Terpenoid backbone biosynthesis
Organism: Streptococcus uberis (strain ATCC BAA-854 / 0140J)
15 reactions and 20 genes.
The model assigns no subsystems; reactions are grouped by the KEGG pathway of their KEGG reaction, so a group may be only a fragment of its pathway. Arrows are two-way because the pipeline did not curate directions.

- H(+) + CoA + (3S)-3-hydroxy-3-methylglutaryl-CoA(5-) <-> acetoacetyl-CoA(4-) + H2O + acetyl-CoA(4-) in the intracellular. acetyl-CoA:acetoacetyl-CoA C-acetyltransferase (thioester-hydrolysing, carboxymethyl-forming) (EC 2.3.3.10, 4.1.3.5), encoded by SUB0770.
- CoA + acetoacetyl-CoA(4-) <-> 2 acetyl-CoA(4-) in the intracellular. Acetyl-CoA:acetyl-CoA C-acetyltransferase (EC 2.3.1.16, 2.3.1.9), encoded by SUB1394 or SUB1804.
- H(+) + 4-CDP-2-C-methyl-D-erythritol 2-phosphate + ADP <-> 4-CDP-2-C-methyl-D-erythritol(2-) + ATP in the intracellular. ATP:4-(Cytidine 5'-diphospho)-2-C-methyl-D-erythritol 2-phosphotransferase (EC 2.7.1.148), encoded by SUB0109 or MetaCyc_GJ7D_143_MONOMER.
- 2 H(+) + 2 NADH(2-) + (3S)-3-hydroxy-3-methylglutaryl-CoA(5-) <-> CoA + (R)-mevalonate + 2 NAD(+) in the intracellular. (R)-Mevalonate:NAD+ oxidoreductase (CoA-acetylating) (EC 1.1.1.88), encoded by SUB0769 or MetaCyc_GJ7D_812_MONOMER.
- H(+) + (R)-5-phosphonatomevalonate(3-) + ADP <-> ATP + (R)-mevalonate in the intracellular. ATP:(R)-mevalonate 5-phosphotransferase (EC 2.7.1.36), encoded by SUB0765 or MetaCyc_GJ7D_808_MONOMER.
- 2 H(+) + (3S)-3-hydroxy-3-methylglutaryl-CoA(5-) + 2 NADPH <-> CoA + (R)-mevalonate + 2 NADP(+) in the intracellular. (R)-Mevalonate:NADP+ oxidoreductase (CoA acylating) (EC 1.1.1.34), encoded by SUB0769 or MetaCyc_GJ7D_812_MONOMER.
- Dimethylallyl diphosphate <-> Isopentenyl diphosphate in the intracellular. Isopentenyl-diphosphate delta3-delta2-isomerase (EC 5.3.3.2), encoded by SUB0768 or MetaCyc_GJ7D_811_MONOMER.
- H(+) + CO(2) + ADP + Isopentenyl diphosphate + phosphate <-> ATP + (R)-Mevalonate-5-diphosphate in the intracellular. ATP:(R)-5-diphosphomevalonate carboxy-lyase (adding ATP; isopentenyl-diphosphate-forming) (EC 4.1.1.33), encoded by SUB0766 or MetaCyc_GJ7D_809_MONOMER.
- (R)-Mevalonate-5-diphosphate + ADP <-> H(+) + ATP + (R)-5-phosphonatomevalonate(3-) in the intracellular. ATP:(R)-5-phosphomevalonate phosphotransferase (EC 2.7.4.2), encoded by SUB0767 or MetaCyc_GJ7D_810_MONOMER.
- Dimethylallyl diphosphate + Isopentenyl diphosphate <-> Geranyl diphosphate + diphosphate(3-) in the intracellular. GPPSYN-RXN (EC 2.5.1.1, 2.5.1.10, 2.5.1.29), encoded by SUB1274 or MetaCyc_GJ7D_1308_MONOMER.
- Geranyl diphosphate + Isopentenyl diphosphate <-> diphosphate(3-) + Farnesyl diphosphate in the intracellular. Geranyl-diphosphate:isopentenyl-diphosphate geranyltrans-transferase (EC 2.5.1.1, 2.5.1.10, 2.5.1.29), encoded by SUB1274 or MetaCyc_GJ7D_1308_MONOMER.
- Farnesyl diphosphate + 8 Isopentenyl diphosphate <-> 8 diphosphate(3-) + Undecaprenyl diphosphate in the intracellular. (2E,6E)-farnesyl-diphosphate:isopentenyl-diphosphate cistransferase (adding 8 isopentenyl units) (EC 2.5.1.31), encoded by SUB0252 or MetaCyc_GJ7D_284_MONOMER.
- Farnesyl diphosphate + Isopentenyl diphosphate <-> diphosphate(3-) + Geranylgeranyl diphosphate in the intracellular. trans,trans-Farnesyl-diphosphate:isopentenyl-diphosphate farnesyltranstransferase (EC 2.5.1.29), encoded by SUB1274.
- Farnesyl diphosphate + 4 Isopentenyl diphosphate <-> 4 diphosphate(3-) + all-trans-Heptaprenyl diphosphate in the intracellular. (2E,6E)-farnesyl-diphosphate:isopentenyl-diphosphate farnesyltranstransferase (adding 4 isopentenyl units) (EC 2.5.1.30), encoded by SUB0108.
- H(+) + pyruvate + D-glyceraldehyde 3-phosphate <-> CO(2) + 1-deoxy-D-xylulose 5-phosphate(2-) in the intracellular. 1-Deoxy-D-xylulose-5-phosphate pyruvate-lyase (carboxylating) (EC 2.2.1.7), no gene assigned.